One subsystem of filtered-Reactions.tbl (DriesClose/Validation-PaRMMoSaHN), a genome-scale metabolic model of an organism or community that the file does not name: 8 reactions and 8 genes.

1. L-homocysteine hydrogen-sulfide-lyase (deaminating; 2-oxobutanoate-forming), EC 4.4.1.2
   H2O + Homocysteine → H+ + NH3 + 2-Oxobutyrate + H2S  (cytosol)
   Genes: EGBHEG_14115 or EGBHEG_16955 or EGBHEG_23870 or EGBHEG_23875 or EGBHEG_25975

2. L-serine hydro-lyase (adding hydrogen sulfide, L-cysteine-forming), EC 4.2.1.22, 4.2.1.21
   H+ + L-Serine + H2S ⇌ H2O + L-Cysteine  (cytosol)
   Genes: EGBHEG_09460 or EGBHEG_25830 or EGBHEG_25980

3. L-Cysteine hydrogen-sulfide-lyase (deaminating; pyruvate-forming), EC 4.4.1.1, 4.2.1.15
   H2O + L-Cysteine → H+ + Pyruvate + NH3 + H2S  (cytosol)
   Genes: EGBHEG_14115 or EGBHEG_16955 or EGBHEG_23870 or EGBHEG_23875 or EGBHEG_25975

4. L-homocysteine hydrogen-sulfide-lyase, EC 4.4.1.2
   Homocysteine ⇌ H+ + H2S + 2-Aminobut-2-enoate  (cytosol)
   Genes: EGBHEG_14115 or EGBHEG_16955 or EGBHEG_23870 or EGBHEG_23875 or EGBHEG_25975

5. 2-Aminobut-2-enoate aminohydrolase (spontaneous), EC 4.4.1.2
   H2O + 2-Aminobut-2-enoate → NH3 + 2-Oxobutyrate  (cytosol)
   Genes: EGBHEG_14115 or EGBHEG_16955 or EGBHEG_23870 or EGBHEG_23875 or EGBHEG_25975

6. L-Serine hydro-lyase (adding homocysteine), EC 4.2.1.22, 4.2.1.21
   L-Serine + Homocysteine ⇌ H2O + Cystathionine  (cytosol)
   Genes: EGBHEG_09460 or EGBHEG_25830 or EGBHEG_25980

7. L-Serine hydro-lyase (adding homocysteine), EC 4.2.1.22, 4.2.1.21
   L-Serine + Selenohomocysteine ⇌ H2O + Selenocystathionine  (cytosol)
   Genes: EGBHEG_09460 or EGBHEG_25830 or EGBHEG_25980

8. L-serine hydro-lyase (adding homocysteine; L-cystathionine-forming), EC 4.2.1.22, 4.2.1.21
   L-Serine + Homocysteine ⇌ H2O + (2R)-2-azaniumyl-4-{[(2R)-2-azaniumyl-2-carboxylatoethyl]sulfanyl}butanoate  (cytosol)
   Genes: EGBHEG_09460 or EGBHEG_25830 or EGBHEG_25980

Subsystem: hydrogen sulfide biosynthesis II (mammalian)